Tyrosine metabolism in Pseudomonas aeruginosa
Subsystem of Pseudomonas_aeruginosa_UCBPP-PA14_SEED_model (liaochen1988/Source_code_for_Pseudomonas_Metabolomics_Paper), a genome-scale metabolic model of Pseudomonas aeruginosa. It holds 14 reactions and 17 genes.
The model file names no subsystems; reactions are grouped by the subsystem or pathway that their identifiers have in BiGG, VMH, KEGG or MetaCyc, so a group may be only a fragment of its pathway.

1. rxn01203, EC 4.1.2.-
   2,4-Dihydroxyhept-2-enedioate → Pyruvate + 4-Oxobutanoate  (cytosol_0)
   Genes: fig|287.6656.peg.869

2. Homogentisate:oxygen 1,2-oxidoreductase (decyclizing), EC 1.13.11.5
   O2 + Homogentisate ⇌ H+ + 4-Maleylacetoacetate  (cytosol_0)
   Genes: fig|287.6656.peg.3214

3. 3-Hydroxyphenylacetate,NADH:oxygen oxidoreductase (3-hydroxylating), EC 1.14.13.3, 1.14.14.9
   NADH + O2 + H+ + 3-Hydroxyphenylacetate → H2O + NAD + Homoprotocatechuate  (cytosol_0)
   Genes: fig|287.6656.peg.2947 or fig|287.6656.peg.904

4. 3,4-Dihydroxyphenylacetate:oxygen 2,3-oxidoreductase (decyclizing), EC 1.13.11.15
   O2 + Homoprotocatechuate → H+ + 5-Carboxymethyl-2-hydroxymuconic semialdehyde  (cytosol_0)
   Genes: fig|287.6656.peg.873 or fig|287.6656.peg.873

5. 5-carboxymethyl-2-hydroxymuconic-semialdehyde:NAD+ oxidoreductase, EC 1.1.1.312, 1.2.1.45, 1.2.1.60
   H2O + NAD + 5-Carboxymethyl-2-hydroxymuconic semialdehyde → NADH + 2 H+ + 5-Carboxymethyl-2-hydroxymuconate  (cytosol_0)
   Genes: fig|287.6656.peg.874

6. 5 Carboxymethyl 2 hydroxymuconate delta2 delta4 2 oxo delta3 isomerase, EC 5.3.3.10
   5-Carboxymethyl-2-hydroxymuconate ⇌ 5-Carboxy-2-oxohept-3-enedioate  (cytosol_0)
   Genes: fig|287.6656.peg.872

7. 5-Oxopent-3-ene-1,2,5-tricarboxylate carboxy-lyase, EC 4.1.1.68
   H+ + 5-Carboxy-2-oxohept-3-enedioate → CO2 + 2-Hydroxyhepta-2,4-dienedioate  (cytosol_0)
   Genes: fig|287.6656.peg.876

8. rxn02885, EC 5.3.2.M1, 5.3.3.-
   2-Hydroxyhepta-2,4-dienedioate → 2-Oxohept-3-enedioate  (cytosol_0)
   Genes: fig|287.6656.peg.875

9. L tyrosine carboxy lyase tyramine forming, EC 4.1.1.25, 4.1.1.28
   H+ + L-Tyrosine → CO2 + Tyramine  (cytosol_0)
   Genes: fig|287.6656.peg.1372

10. rxn02883, EC 4.2.1.-
   2,4-Dihydroxyhept-2-enedioate → H2O + 2-Oxohept-3-enedioate  (cytosol_0)
   Genes: fig|287.6656.peg.870

11. 4-hydroxyphenylacetate,NADH:oxygen oxidoreductase (3-hydroxylating), EC 1.14.13.3, 1.14.14.9
   NADH + O2 + H+ + 4-Hydroxyphenylacetate → H2O + NAD + Homoprotocatechuate  (cytosol_0)
   Genes: fig|287.6656.peg.2947 or fig|287.6656.peg.904

12. 3 4 Dihydroxy L phenylalanine carboxy lyase, EC 4.1.1.25, 4.1.1.28
   H+ + L-Dopa ⇌ CO2 + Dopamine  (cytosol_0)
   Genes: fig|287.6656.peg.1372

13. Gentisate:oxygen 1,2-oxidoreductase (decyclizing), EC 1.13.11.4
   O2 + Gentisate ⇌ H+ + Maleylpyruvate  (cytosol_0)
   Genes: fig|287.6656.peg.2724

14. 3,4-Dihydroxyphenylethyleneglycol:NAD+ oxidoreductase, EC 1.1.1.1
   NAD + 3,4-Dihydroxyphenylethyleneglycol ⇌ NADH + H+ + 3,4-Dihydroxymandelaldehyde  (cytosol_0)
   Genes: fig|287.6656.peg.4141 or fig|287.6656.peg.3231 or fig|287.6656.peg.5978 or fig|287.6656.peg.5730 or fig|287.6656.peg.2928

Genes: fig|287.6656.peg.875, fig|287.6656.peg.869, fig|287.6656.peg.3214, fig|287.6656.peg.872, fig|287.6656.peg.873, fig|287.6656.peg.874, fig|287.6656.peg.2947, fig|287.6656.peg.904, fig|287.6656.peg.1372, fig|287.6656.peg.870, fig|287.6656.peg.2724, fig|287.6656.peg.876, fig|287.6656.peg.4141, fig|287.6656.peg.3231, fig|287.6656.peg.5978, fig|287.6656.peg.5730, fig|287.6656.peg.2928